One subsystem of GCA_051201525.1 (dienerlab/2026_strain_course), a genome-scale metabolic model of an organism or community that the file does not name: 21 reactions and 4 genes.

- Phosphate + Acetyl-CoA <=> CoA + Acetylphosphate in the cytosol. acetyl-CoA:phosphate acetyltransferase (EC 2.3.1.8), encoded by CP170812_1_2039.
- ATP + Acetate <=> ADP + Acetylphosphate in the cytosol. ATP:acetate phosphotransferase (EC 2.7.2.1), encoded by CP170812_1_643.
- NAD + Ethanol <=> H+ + NADH + Acetaldehyde in the cytosol. Ethanol:NAD+ oxidoreductase (EC 1.1.1.1), encoded by CP170812_1_2048.
- NAD + Glycerol <=> H+ + NADH + D-Glyceraldehyde in the cytosol. Glycerol:NAD+ oxidoreductase (EC 1.1.1.21), encoded by CP170812_1_2048 or CP170812_1_245.
- ATP + Propionate <=> ADP + Propionyl phosphate in the cytosol. ATP:propanoate phosphotransferase (EC 2.7.2.15, 2.7.2.1), encoded by CP170812_1_643.
- NAD + Retinol <=> H+ + NADH + Retinal in the cytosol. Retinol:NAD+ oxidoreductase (EC 1.1.1.1), encoded by CP170812_1_2048.
- NADH + Mevaldate => NAD + Mevalonic acid in the cytosol. (R)-Mevalonate:NAD+ oxidoreductase (EC 1.1.1.1), encoded by CP170812_1_2048.
- H+ + NADH + Propanal <=> NAD + Optal in the cytosol. Propane-1,3-diol:NAD+ 1-oxidoreductase (EC 1.1.1.1), encoded by CP170812_1_2048.
- NAD + 2-phenylethanol <=> H+ + NADH + alpha-Tolualdehyde in the cytosol. Phenylethylalcohol:NAD+ oxidoreductase (EC 1.1.1.1), encoded by CP170812_1_2048.
- NAD + Tyrosol <=> H+ + NADH + 4-Hydroxyphenylacetaldehyde in the cytosol. 4-Hydroxyphenylethanol:NAD+ oxidoreductase (EC 1.1.1.1), encoded by CP170812_1_2048.
- NAD + 5beta-Cholestane-3alpha,7alpha,26-triol <=> H+ + NADH + 3alpha,7alpha-Dihydroxy-5beta-cholestan-26-al in the cytosol. rxn03282 (EC 1.1.1.1), encoded by CP170812_1_2048.
- NAD + 3,4-Dihydroxyphenylethyleneglycol <=> H+ + NADH + 3,4-Dihydroxymandelaldehyde in the cytosol. 3,4-Dihydroxyphenylethyleneglycol:NAD+ oxidoreductase (EC 1.1.1.1), encoded by CP170812_1_2048.
- NAD + Isoamyl alcohol <=> H+ + NADH + 3-Methylbutanal in the cytosol. 3-Methylbutanol:NAD(P) oxidoreductase (EC 1.1.1.1), encoded by CP170812_1_2048.
- NAD + 1-Naphthalenemethanol <=> H+ + NADH + 1-Naphthaldehyde in the cytosol. 1-hydroxymethylnaphthalene:NAD+ oxidoreductase (EC 1.1.1.1), encoded by CP170812_1_2048.
- NAD + (2-Naphthyl)methanol <=> H+ + NADH + 2-Naphthaldehyde in the cytosol. (2-naphthyl)methanol:NAD+ oxidoreductase (EC 1.1.1.1), encoded by CP170812_1_2048.
- H+ + NADH + Chloral hydrate => H2O + NAD + Trichloroethanol in the cytosol. Trichloroethanol:NAD+ oxidoreductase (EC 1.1.1.1), encoded by CP170812_1_2048.
- H+ + NADH + Aldophosphamide <=> NAD + Alcophosphamide in the cytosol. alcophosphamide:NAD+ oxidoreductase (EC 1.1.1.1), encoded by CP170812_1_2048.
- NAD + 2-Phenyl-1,3-propanediol monocarbamate <=> H+ + NADH + 3-Carbamoyl-2-phenylpropionaldehyde in the cytosol. 2-phenyl-1,3-propanediol monocarbamate:NAD+ oxidoreductase (EC 1.1.1.1), encoded by CP170812_1_2048.
- NAD + 4-Hydroxy-5-phenyltetrahydro-1,3-oxazin-2-one <=> H+ + NADH + 5-Phenyl-1,3-oxazinane-2,4-dione in the cytosol. 4-hydroxy-5-phenyltetrahydro-1,3-oxazin-2-one:NAD+ oxidoreductase (EC 1.1.1.1), encoded by CP170812_1_2048.
- NAD + trans-3-Chloro-2-propene-1-ol <=> H+ + NADH + 3-Chloroallyl aldehyde in the cytosol. trans-3-Chloro-2-propene-1-ol:NAD+ oxidoreductase (EC 1.1.1.1), encoded by CP170812_1_2048.
- NAD + cis-3-Chloro-2-propene-1-ol <=> H+ + NADH + cis-3-Chloroallyl aldehyde in the cytosol. cis-3-Chloro-2-propene-1-ol:NAD+ oxidoreductase (EC 1.1.1.1), encoded by CP170812_1_2048.

Genes: CP170812_1_2039, CP170812_1_643, CP170812_1_2048, CP170812_1_245

Subsystem: ethanolamine utilization